# Cardiolipin Biosynthesis CL(15:0/25:0/25:0/25:0) (SMP0662829)

Organism: Rattus norvegicus
Category: Metabolite Pathway / Metabolic
Propagated by homology from SMP0222315

## Summary
Cardiolipin (CL) is an important component of the inner mitochondrial membrane where it constitutes about 20% of the total lipid composition. It is essential for the optimal function of numerous enzymes that are involved in mitochondrial energy metabolism (Wikipedia). Cardiolipin biosynthesis occurs mainly in the mitochondria, but there also exists an alternative synthesis route for CDP-diacylglycerol that takes place in the endoplasmic reticulum. This second route may supplement this pathway. All membrane-localized enzymes are coloured dark green in the image. First, dihydroxyacetone phosphate (or glycerone phosphate) from glycolysis is used by the cytosolic enzyme glycerol-3-phosphate dehydrogenase [NAD(+)] to synthesize sn-glycerol 3-phosphate. Second, the mitochondrial outer membrane enzyme glycerol-3-phosphate acyltransferase esterifies an acyl-group to the sn-1 position of sn-glycerol 3-phosphate to form 1-acyl-sn-glycerol 3-phosphate (lysophosphatidic acid or LPA). Third, the enzyme 1-acyl-sn-glycerol-3-phosphate acyltransferase converts LPA into phosphatidic acid (PA or 1,2-diacyl-sn-glycerol 3-phosphate) by esterifying an acyl-group to the sn-2 position of the glycerol backbone. PA is then transferred to the inner mitochondrial membrane to continue cardiolipin synthesis. Fourth, magnesium-dependent phosphatidate cytidylyltransferase catalyzes the conversion of PA into CDP-diacylglycerol. Fifth, CDP-diacylglycerol--glycerol-3-phosphate 3-phosphatidyltransferase synthesizes phosphatidylglycerophosphate (PGP). Sixth, phosphatidylglycerophosphatase and protein-tyrosine phosphatase dephosphorylates PGP to form phosphatidylglycerol (PG). Last, cardiolipin synthase catalyzes the synthesis of cardiolipin by transferring a phosphatidyl group from a second CDP-diacylglycerol to PG. It requires a divalent metal cation cofactor.

## References
PMID 15057822, PMID 22673903, PMID 15489334, PMID 15632090